alpha-Linolenic acid metabolism - Acinetobacter sp. WCHAc010052
KEGG pathway acwc00592
Organism: Acinetobacter sp. WCHAc010052 (Prokaryotes > Bacteria > other Gammaproteobacteria > Acinetobacter)
Derived from the reference map by orthology, which does not show that the pathway is active here.
Only part of this genome's gene assignments is listed here.
Class: Metabolism > Lipid metabolism

## Reactions
* 3-Oxo-OPC8-CoA => OPC6-CoA. OPC6-CoA + Acetyl-CoA <=> CoA + 3-Oxo-OPC8-CoA (R07891, EC 2.3.1.16). Catalysed by acetyl-CoA acyltransferase: fadA (CDG61_15890).
* 3-Oxo-OPC6-CoA => OPC4-CoA. OPC4-CoA + Acetyl-CoA <=> CoA + 3-Oxo-OPC6-CoA (R07895, EC 2.3.1.16). Catalysed by acetyl-CoA acyltransferase: fadA.
* 3-Oxo-OPC4-CoA => (+)-7-Isojasmonic acid CoA. (+)-7-Isojasmonic acid CoA + Acetyl-CoA <=> CoA + 3-Oxo-OPC4-CoA (R07899, EC 2.3.1.16). Catalysed by acetyl-CoA acyltransferase: fadA.
